Citric Acid Cycle in Achromobacter xylosoxidans
Subsystem of Achromobacter xylosoxidans JMCD_G1434 (cristalzucsd/Achromobacter_xylosoxidans), a genome-scale metabolic model of Achromobacter xylosoxidans. It holds 11 reactions and 23 genes.
The model file names no subsystems; reactions are grouped by the subsystem or pathway that their identifiers have in BiGG, VMH, KEGG or MetaCyc, so a group may be only a fragment of its pathway.

1. Fumarate reductase, EC 1.3.99.1
   Fumarate + 2-Demethylmenaquinol 8 => 2-Demethylmenaquinone 8 + Succinate  (cytoplasm)
   Genes: fig|222.468.peg.5670 or fig|222.468.peg.4386 or fig|222.468.peg.4386

2. Succinyl-CoA synthetase (ADP-forming), EC 6.2.1.5
   ATP + Succinate + CoA <=> ADP + Phosphate + Succinyl-CoA  (cytoplasm)
   Genes: fig|222.468.peg.7165 and fig|222.468.peg.7166

3. Fumarase, EC 4.2.1.2
   Fumarate + H2O <=> L-Malate  (cytoplasm)
   Genes: fig|222.468.peg.6163 or fig|222.468.peg.6163 or fig|222.468.peg.6163

4. Malate dehydrogenase, EC 1.1.1.37, 1.1.1.299
   NAD+ + L-Malate <=> H+ + Oxaloacetate + NADH  (cytoplasm)
   Genes: fig|222.468.peg.5576 or fig|222.468.peg.6860 or fig|222.468.peg.7379 or fig|222.468.peg.2109

5. Citrate synthase, EC 2.3.3.16, 2.3.3.1, 2.3.3.3
   Acetyl-CoA + H2O + Oxaloacetate => H+ + Citrate + CoA  (cytoplasm)
   Genes: fig|222.468.peg.6869

6. Aconitase (half-reaction A, Citrate hydro-lyase), EC 4.2.1.3
   Citrate <=> H2O + Cis-Aconitate  (cytoplasm)
   Genes: fig|222.468.peg.2554 or fig|222.468.peg.3138 or fig|222.468.peg.3575

7. Aconitase (half-reaction B, Isocitrate hydro-lyase), EC 4.2.1.3
   H2O + Cis-Aconitate <=> Isocitrate  (cytoplasm)
   Genes: fig|222.468.peg.2554 or fig|222.468.peg.3138 or fig|222.468.peg.3575

8. Isocitrate dehydrogenase (NADP), EC 1.1.1.42
   NADP+ + Isocitrate <=> 2-Oxoglutarate + NADPH + CO2  (cytoplasm)
   Genes: fig|222.468.peg.1005 or fig|222.468.peg.6405

9. 2-Oxogluterate dehydrogenase, EC 1.2.1.52, 2.3.1.61, 1.8.1.4, 1.2.4.2
   2-Oxoglutarate + NAD+ + CoA => NADH + CO2 + Succinyl-CoA  (cytoplasm)
   Genes: fig|222.468.peg.6888 or fig|222.468.peg.6889 or (fig|222.468.peg.6891 and fig|222.468.peg.209 and fig|222.468.peg.281 and fig|222.468.peg.581 and fig|222.468.peg.4346)

10. Malate dehydrogenase (ubiquinone 8 as acceptor)
   L-Malate + Ubiquinone-8 => Ubiquinol-8 + Oxaloacetate  (cytoplasm)
   Genes: fig|222.468.peg.923

11. Malate oxidase, EC 1.1.5.4
   O2 + L-Malate => Hydrogen peroxide + Oxaloacetate  (cytoplasm)
   Genes: fig|222.468.peg.923